One subsystem of bin_41 (hariszaf/microbetag), a genome-scale metabolic model of an organism or community that the file does not name: 6 reactions and 7 genes.
The model file names no subsystems; reactions are grouped by the subsystem or pathway that their identifiers have in BiGG, VMH, KEGG or MetaCyc, so a group may be only a fragment of its pathway.

1. Glycerol-3-phosphate dehydrogenase (FAD), EC 1.1.5.3, 1.1.99.5
   FAD + Glycerol 3-phosphate <-> Dihydroxyacetone phosphate + FADH2  (cytosol)
   Genes: bin_41_peg_7127

2. Isobutyryl-CoA mutase, EC 5.4.99.13
   Butanoyl-CoA <-> Isobutyryl-CoA  (cytosol)
   Genes: bin_41_peg_1827 and bin_41_peg_301

3. Inositol 2-dehydrogenase, EC 1.1.1.18
   Myo-Inositol + NAD+ -> 2-Inosose + H+ + NADH  (cytosol)
   Genes: bin_41_peg_7383

4. 3-oxoacid CoA-transferase (Succinyl-CoA: acetoacetate), EC 2.8.3.5
   Acetoacetate + Succinyl-CoA <-> Acetoacetyl-CoA + Succinate  (cytosol)
   Genes: bin_41_peg_2686 or bin_41_peg_2687 or (bin_41_peg_2686 and bin_41_peg_2687)

5. Pyruvate,phosphate dikinase., EC 2.7.9.1
   ATP + Phosphate + Pyruvate -> AMP + H+ + Phosphoenolpyruvate + Diphosphate  (cytosol)
   Genes: bin_41_peg_2633

6. Vinylacetyl-CoA Delta-isomerase, EC 5.3.3.3
   Vinylacetyl-CoA <-> Crotonoyl-CoA  (cytosol)

Genes: bin_41_peg_7127, bin_41_peg_1827, bin_41_peg_301, bin_41_peg_7383, bin_41_peg_2686, bin_41_peg_2687, bin_41_peg_2633

Subsystem: Central Metabolism